Clostridium difficile 630 (csbl/Jenior_CdifficileGENRE_2021): Transport
Organism: Clostridioides difficile 630
57 reactions and 46 genes.
The model file names no subsystems; reactions are grouped by the subsystem or pathway that their identifiers have in BiGG, VMH, KEGG or MetaCyc, so a group may be only a fragment of its pathway.

1. D-glucosamine transport via PEP:Pyr PTS (rxn05569_c)
   Phosphoenolpyruvate [cytosol] + GLUM [extracellular] <-> Pyruvate [cytosol] + D-Glucosamine phosphate [cytosol]
   Genes: 272563.8.peg.2882

2. N-Acetyl-D-glucosamine transport via PEP:Pyr PTS (rxn05485_c)
   Phosphoenolpyruvate [cytosol] + N-Acetyl-D-glucosamine [extracellular] <-> Pyruvate [cytosol] + N-Acetyl-D-glucosamine 6-phosphate [cytosol]
   Genes: 272563.8.peg.2882 and 272563.8.peg.3245 and 272563.8.peg.3245

3. Amino acid transporter (ala-L) (rxn05496_c)
   L-Alanine [extracellular] + H+ [extracellular] <-> L-Alanine [cytosol] + H+ [cytosol]
   Genes: 272563.8.peg.1774

4. riboflavin transport in via proton symport (rxn05645_c)
   H+ [extracellular] + Riboflavin [extracellular] <-> H+ [cytosol] + Riboflavin [cytosol]
   Genes: 272563.8.peg.164

5. K(+)-importing ATPase (rxn10168_c), EC 3.6.3.10, 3.6.3.12, 7.2.2.d
   H2O [cytosol] + ATP [cytosol] + K+ [extracellular] -> ADP [cytosol] + Phosphate [cytosol] + H+ [cytosol] + K+ [cytosol]
   Genes: 272563.8.peg.1668 or 272563.8.peg.1667 or 272563.8.peg.1669

6. Thiamine transporter (rxn09657_c)
   H+ [extracellular] + Thiamin [extracellular] <-> H+ [cytosol] + Thiamin [cytosol]
   Genes: 272563.8.peg.1796

7. L-tryptophan reversible transport via proton symport (rxn05663_c), EC 2.A.3.1.-
   L-Tryptophan [extracellular] + H+ [extracellular] -> L-Tryptophan [cytosol] + H+ [cytosol]
   Genes: 272563.8.peg.2085

8. cobalt transport in/out via permease (no H+) (rxn10474_c)
   Co2+ [cytosol] <-> Co2+ [extracellular]
   Genes: 272563.8.peg.1922

9. chlorideion transport out via diffusion (rxn10473_c)
   Cl- [cytosol] <-> Cl- [extracellular]
   Genes: 272563.8.peg.636

10. phosphate transport in/out via three Na+ symporter (rxn05313_c), EC 2.A.58.-.-
   Phosphate [extracellular] + 3 Na+ [extracellular] <-> Phosphate [cytosol] + 3 Na+ [cytosol]
   Genes: 272563.8.peg.1810 or 272563.8.peg.3439

11. Magnesium (+2) transport in via diffusion (rxn05616_c), EC 1.A.35.-.-
   Mg [cytosol] <-> Mg [extracellular]
   Genes: 272563.8.peg.1922

12. Biotin ABC transporter (rxn05223_c)
   H2O [cytosol] + ATP [cytosol] + BIOT [extracellular] -> ADP [cytosol] + Phosphate [cytosol] + H+ [cytosol] + BIOT [cytosol]
   Genes: 272563.8.peg.3116

13. Amino acid transporter (val-L) (rxn05669_c)
   H+ [extracellular] + L-Valine [extracellular] -> H+ [cytosol] + L-Valine [cytosol]
   Genes: 272563.8.peg.1324

14. Branched chain amino acid:H+ symporter (Isoleucine) (rxn05244_c)
   H+ [extracellular] + L-Isoleucine [extracellular] -> H+ [cytosol] + L-Isoleucine [cytosol]
   Genes: 272563.8.peg.1324

15. Pyridoxine active transporter (COG3601_c)
   H2O [cytosol] + ATP [cytosol] + Pyridoxol [extracellular] -> ADP [cytosol] + Phosphate [cytosol] + H+ [cytosol] + Pyridoxol [cytosol]
   Genes: 272563.8.peg.164

16. Folate transport via proton simport (rxn05255_c)
   H+ [extracellular] + Folate [extracellular] -> H+ [cytosol] + Folate [cytosol]
   Genes: 272563.8.peg.164

17. Neu5Ac H+ symporter (rxn29571_c)
   H+ [extracellular] + Neu5Ac [extracellular] <-> H+ [cytosol] + Neu5Ac [cytosol]
   Genes: 272563.8.peg.2535 and 272563.8.peg.2536

18. L-Leucine hydrogen symport (rxn05243_c)
   H+ [extracellular] + L-Leucine [extracellular] -> H+ [cytosol] + L-Leucine [cytosol]
   Genes: 272563.8.peg.912 or 272563.8.peg.915

19. D-proline sodium symporter (ENOG4108HXH_c)
   D-Proline [extracellular] + Na+ [extracellular] -> D-Proline [cytosol] + Na+ [cytosol]
   Genes: 272563.8.peg.717

20. ATP phosphohydrolase (polar-amino-acid-importing) (rxn10883_c), EC 3.6.3.21
   H2O [cytosol] + ATP [cytosol] + L-Serine [extracellular] -> ADP [cytosol] + Phosphate [cytosol] + L-Serine [cytosol] + H+ [cytosol]
   Genes: 272563.8.peg.1864

21. ATP phosphohydrolase (polar-amino-acid-importing) (rxn05151_c), EC 3.6.3.21
   H2O [cytosol] + ATP [cytosol] + L-Lysine [extracellular] -> ADP [cytosol] + Phosphate [cytosol] + L-Lysine [cytosol] + H+ [cytosol]
   Genes: 272563.8.peg.1864

22. Na+/aspartate symport (rxn34357_c)
   L-Aspartate [extracellular] + Na+ [extracellular] <-> L-Aspartate [cytosol] + Na+ [cytosol]

23. Isobutyrate diffusion (ID002_c)
   Isobutyrate [cytosol] <-> Isobutyrate [extracellular]

24. 2-Methylbutyrate diffusion (ID003_c)
   2-Methylbutyrate [cytosol] <-> 2-Methylbutyrate [extracellular]

25. 5-Aminopentanoate transport via proton symport (rxn12566_c)
   H+ [cytosol] + 5-Aminopentanoate [cytosol] -> H+ [extracellular] + 5-Aminopentanoate [extracellular]

26. Acetate transport via proton symport (rxn08061_c), EC 2.A.1.13.-
   Acetate [extracellular] + H+ [extracellular] <-> Acetate [cytosol] + H+ [cytosol]

27. Propionate diffusion (rxn09172_c)
   Propionate [cytosol] <-> Propionate [extracellular]

28. H2O transport via diffusion (extracellular to periplasm) (rxn08686_c)
   H2O [extracellular] <-> H2O [cytosol]

29. oxygen transport via diffusion (extracellular to periplasm) (rxn09031_c)
   O2 [extracellular] <-> O2 [cytosol]

30. Calcium transport via diffusion (rxn08186_c)
   Ca2+ [extracellular] <-> Ca2+ [cytosol]

31. Manganese transport via diffusion (rxn08952_c)
   Mn2+ [extracellular] <-> Mn2+ [cytosol]

32. Octadecanoate transport via proton symport (rxn10161_c)
   H+ [extracellular] + ocdca [extracellular] <-> H+ [cytosol] + ocdca [cytosol]

33. M-diaminopimelic acid ABC transport (periplasm) (rxn08304_c), EC 7.4.2.-
   H2O [cytosol] + ATP [cytosol] + meso-2,6-Diaminopimelate [extracellular] -> ADP [cytosol] + Phosphate [cytosol] + H+ [cytosol] + meso-2,6-Diaminopimelate [cytosol]

34. Ammonia diffusion (rxn05466_c)
   NH3 [extracellular] <-> NH3 [cytosol]

35. Nicotinamide symporter (rxn11334_c)
   H+ [extracellular] + Nicotinamide [extracellular] -> H+ [cytosol] + Nicotinamide [cytosol]
   Genes: 272563.8.peg.164 or 272563.8.peg.1796

36. p-Aminobenzoic acid symporter (rxn10421_c)
   H+ [extracellular] + ABEE [extracellular] -> H+ [cytosol] + ABEE [cytosol]
   Genes: 272563.8.peg.164 or 272563.8.peg.1796

37. L-arginine transport via diffusion (rxn10840_c)
   L-Arginine [cytosol] <-> L-Arginine [extracellular]

38. Gly-Cys ABC transporters (rxn12848_c), EC 3.A.1.5.-
   H2O [cytosol] + ATP [cytosol] + Gly-Cys [extracellular] -> ADP [cytosol] + Phosphate [cytosol] + H+ [cytosol] + Gly-Cys [cytosol]
   Genes: (272563.8.peg.896 or 272563.8.peg.2794 or 272563.8.peg.895) and 272563.8.peg.2798 and (272563.8.peg.894 or 272563.8.peg.2795) and (272563.8.peg.893 or 272563.8.peg.2796)

39. Gly-Phe ABC transporters (rxn12850_c), EC 3.A.1.5.-
   H2O [cytosol] + ATP [cytosol] + Gly-Phe [extracellular] -> ADP [cytosol] + Phosphate [cytosol] + H+ [cytosol] + Gly-Phe [cytosol]
   Genes: (272563.8.peg.896 or 272563.8.peg.2794 or 272563.8.peg.895) and 272563.8.peg.2798 and (272563.8.peg.894 or 272563.8.peg.2795) and (272563.8.peg.893 or 272563.8.peg.2796)

40. Dipeptide transport via ABC system (ala-gly) (rxn30262_c)
   H2O [cytosol] + ATP [cytosol] + L-ala-gly [extracellular] -> ADP [cytosol] + Phosphate [cytosol] + H+ [cytosol] + L-ala-gly [cytosol]
   Genes: (272563.8.peg.896 or 272563.8.peg.2794 or 272563.8.peg.895) and 272563.8.peg.2798 and (272563.8.peg.894 or 272563.8.peg.2795) and (272563.8.peg.893 or 272563.8.peg.2796)

41. Dipeptide transport via ABC system (ala-his) (rxn30264_c)
   H2O [cytosol] + ATP [cytosol] + L-ala-L-his [extracellular] -> ADP [cytosol] + Phosphate [cytosol] + H+ [cytosol] + L-ala-L-his [cytosol]
   Genes: (272563.8.peg.896 or 272563.8.peg.2794 or 272563.8.peg.895) and 272563.8.peg.2798 and (272563.8.peg.894 or 272563.8.peg.2795) and (272563.8.peg.893 or 272563.8.peg.2796)

42. Dipeptide transport via ABC system (gly-met) (rxn30274_c)
   H2O [cytosol] + ATP [cytosol] + gly-L-met [extracellular] -> ADP [cytosol] + Phosphate [cytosol] + H+ [cytosol] + gly-L-met [cytosol]
   Genes: (272563.8.peg.896 or 272563.8.peg.2794 or 272563.8.peg.895) and 272563.8.peg.2798 and (272563.8.peg.894 or 272563.8.peg.2795) and (272563.8.peg.893 or 272563.8.peg.2796)

43. Dipeptide transport via ABC system (gly-asn) (rxn30276_c)
   H2O [cytosol] + ATP [cytosol] + gly-L-asn [extracellular] -> ADP [cytosol] + Phosphate [cytosol] + H+ [cytosol] + gly-L-asn [cytosol]
   Genes: (272563.8.peg.896 or 272563.8.peg.2794 or 272563.8.peg.895) and 272563.8.peg.2798 and (272563.8.peg.894 or 272563.8.peg.2795) and (272563.8.peg.893 or 272563.8.peg.2796)

44. Dipeptide transport via ABC system (gly-gln) (rxn30278_c)
   H2O [cytosol] + ATP [cytosol] + gly-L-gln [extracellular] -> ADP [cytosol] + Phosphate [cytosol] + H+ [cytosol] + gly-L-gln [cytosol]
   Genes: (272563.8.peg.896 or 272563.8.peg.2794 or 272563.8.peg.895) and 272563.8.peg.2798 and (272563.8.peg.894 or 272563.8.peg.2795) and (272563.8.peg.893 or 272563.8.peg.2796)

45. D-Aspartate-ABC transport (rxn05178_c)
   H2O [cytosol] + ATP [cytosol] + D-Aspartate [extracellular] <-> ADP [cytosol] + Phosphate [cytosol] + H+ [cytosol] + D-Aspartate [cytosol]

46. 2-dehydro-3-deoxy-D-gluconate transport via proton symport, reversible (rxn05681_c)
   H+ [extracellular] + 2-keto-3-deoxygluconate [extracellular] <-> H+ [cytosol] + 2-Keto-3-deoxy-6-phosphogluconate [cytosol]
   Genes: 272563.8.peg.3148 or 272563.8.peg.2999

47. ferrous iron uptake (GTP-dependent), plasma membrane (rxn34423_c)
   H2O [cytosol] + GTP [cytosol] + Fe2+ [extracellular] -> Phosphate [cytosol] + GDP [cytosol] + H+ [cytosol] + Fe2+ [cytosol]
   Genes: 272563.8.peg.3427 or 272563.8.peg.1551 or 272563.8.peg.1593

48. Sucrose transport via proton symport (rxn09658_c)
   H+ [extracellular] + Sucrose [extracellular] <-> H+ [cytosol] + Sucrose [cytosol]
   Genes: (272563.8.peg.2383 or 272563.8.peg.224 or 272563.8.peg.3279) and 272563.8.peg.226 and 272563.8.peg.225

49. FAD oxidation (electron transport complex) (rxn12212_c)
   FADH2 [cytosol] <-> FAD [cytosol] + 3 H+ [periplasm]
   Genes: 272563.8.peg.3633 and 272563.8.peg.3632 and 272563.8.peg.3636 and 272563.8.peg.3635 and 272563.8.peg.3634 and (272563.8.peg.3640 or 272563.8.peg.3641)

50. protoporphyrinogen oxidase (anaerobic) (rxn09180_c), EC 1.3.3.4
   6 H+ [periplasm] + 3 Fumarate [cytosol] + ProtoporphyrinogenIX [cytosol] <-> 3 Succinate [cytosol] + Protoporphyrin [cytosol]

51. Fructose-6-phosphate transport via phosphate antiport (rxn05554_c)
   2 Phosphate [cytosol] + D-fructose-6-phosphate [extracellular] <-> 2 Phosphate [extracellular] + D-fructose-6-phosphate [cytosol]

52. Glucose-1-phosphate transport via phosphate antiport (rxn05562_c)
   2 Phosphate [cytosol] + Glucose-1-phosphate [extracellular] <-> 2 Phosphate [extracellular] + Glucose-1-phosphate [cytosol]

53. 4-Hydroxybenzoate transport via proton symport (rxn12549_c)
   H+ [extracellular] + 4-Hydroxybenzoate [extracellular] <-> H+ [cytosol] + 4-Hydroxybenzoate [cytosol]

54. formate transport in via proton symport (rxn05559_c)
   Formate [extracellular] + H+ [extracellular] <-> Formate [cytosol] + H+ [cytosol]

55. Transport of cytidine, extracellular (rxn05198_c)
   H+ [extracellular] + Cytidine [extracellular] <-> H+ [cytosol] + Cytidine [cytosol]

56. ADNt2r (rxn05318_c)
   H+ [extracellular] + Adenosine [extracellular] <-> H+ [cytosol] + Adenosine [cytosol]

57. D-glutamate transport in via proton symport (rxn05672_c)
   H+ [extracellular] + D-Glutamate [extracellular] <-> H+ [cytosol] + D-Glutamate [cytosol]

Genes: 272563.8.peg.2882, 272563.8.peg.3245, 272563.8.peg.1774, 272563.8.peg.164, 272563.8.peg.1668, 272563.8.peg.1667, 272563.8.peg.1669, 272563.8.peg.1796, 272563.8.peg.2085, 272563.8.peg.1922, 272563.8.peg.636, 272563.8.peg.1810, 272563.8.peg.3439, 272563.8.peg.3116, 272563.8.peg.1324, 272563.8.peg.2535, 272563.8.peg.2536, 272563.8.peg.912, 272563.8.peg.915, 272563.8.peg.717, 272563.8.peg.1864, 272563.8.peg.896, 272563.8.peg.2794, 272563.8.peg.895, 272563.8.peg.2798, 272563.8.peg.894, 272563.8.peg.2795, 272563.8.peg.893, 272563.8.peg.2796, 272563.8.peg.3148, 272563.8.peg.2999, 272563.8.peg.3427, 272563.8.peg.1551, 272563.8.peg.1593, 272563.8.peg.2383, 272563.8.peg.224, 272563.8.peg.3279, 272563.8.peg.226, 272563.8.peg.225, 272563.8.peg.3633, 272563.8.peg.3632, 272563.8.peg.3636, 272563.8.peg.3635, 272563.8.peg.3634, 272563.8.peg.3640, 272563.8.peg.3641